One subsystem of GCF_039832195.1 (pascalaldo/bigg_models_data), a genome-scale metabolic model of an organism or community that the file does not name: 8 reactions and 4 genes.
The model file names no subsystems; reactions are grouped by the subsystem or pathway that their identifiers have in BiGG, VMH, KEGG or MetaCyc, so a group may be only a fragment of its pathway.

- DGDP + H+ + Phosphoenolpyruvate -> DGTP + Pyruvate in the cytosol. DGTP:pyruvate 2-O-phosphotransferase, cytosol (EC 2.7.1.40), encoded by CLOINNGCF_039832195_07890.
- ATP + Reduced FMN -> DATP + FMN C17H19N4O9P + H2O in the cytosol. ANTDR, encoded by CLOINNGCF_039832195_20105.
- Allantoate + H2O <-> (-)-Ureidoglycolate + Urea in the cytosol. ATAH_1, no gene assigned.
- ATP + GTP + 6 H+ -> AMP + PppGpp in the cytosol. GDPDPKE, encoded by CLOINNGCF_039832195_10445.
- H2O + PppGpp -> GTP + 7 H+ + Diphosphate in the cytosol. PPGPPDPE, encoded by CLOINNGCF_039832195_10445.
- ATP + IDP <-> ADP + ITP in the cytosol. Nucleoside diphosphate kinase  ATPIDP (EC 2.7.4.6), encoded by CLOINNGCF_039832195_14910.
- Reduced FMN + GTP -> DGTP + FMN C17H19N4O9P + H2O in the cytosol. RNTR2_2, encoded by CLOINNGCF_039832195_20105.
- DADP + H+ + Phosphoenolpyruvate -> DATP + Pyruvate in the cytosol. DATP:pyruvate O2-phosphotransferase Purine metabolism EC:2.7.1.40, encoded by CLOINNGCF_039832195_07890.

Genes: CLOINNGCF_039832195_07890, CLOINNGCF_039832195_20105, CLOINNGCF_039832195_10445, CLOINNGCF_039832195_14910

Subsystem: Purine metabolism